# Nitrogen cycle - Halomonas aestuarii
KEGG pathway hsi01310
Organism: Halomonas aestuarii (Prokaryotes > Bacteria > other Gammaproteobacteria > Halomonas)
Genes are placed on KEGG's reference pathway by orthology. The organism may not use every step.
Class: Pathway map

This map is essentially the same as map00910 Nitrogen metabolism, but an emphasis here is how chemical compounds are transformed as a biogeochemical cycle and how different microorganisms are involved in specific transformation processes represented by KEGG module M numbers. They include: nitrogen fixation of converting atmospheric nitrogen to ammonia by diazotrophs, such as Rhizobium and Klebsiella, nitrification or oxidation of ammonia to nitrite and nitrate by denitrifying bacteria, such as Nitrosospira, denitrification or reduction of nitrate ultimately to molecular nitrogen by denitrifying bacteria, such as Pseudomonas, dissimilatory nitrate reduction from nitrate to ammonia by many bacteria including Enterobacteria, and annamox or anaerobic ammonium oxidation for conversion of nitrite and ammonium ion directly to molecular nitrogen by certain Planctomycetota. In the nitrogen cycle, eukaryotes are involved only in the energy-consuming assimilatory nitrate reduction. More details of organism groups responsible for each transformation step can be viewed from Taxonomy mapping.

## Denitrification, nitrate => nitrogen (module M00529, complete in this genome)
1) Nitrate => Nitrite. Nitrite + Acceptor + H2O <=> Nitrate + Reduced acceptor (R00798, EC 1.7.99.-). Catalysed by nitrate reductase / nitrite oxidoreductase, alpha subunit: BOX17_06980; nitrate reductase / nitrite oxidoreductase, beta subunit: BOX17_06975; nitrate reductase gamma subunit: BOX17_06965.
2) Nitrite => Nitric oxide. Nitric oxide + H2O + Ferricytochrome c <=> Nitrite + Ferrocytochrome c + H+ (R00783, EC 1.7.2.1). Catalysed by nitrite reductase (NO-forming) / hydroxylamine reductase: BOX17_07135. Alternatively: Nitric oxide + H2O + Oxidized azurin <=> Nitrite + Reduced azurin + H+ (R00785, EC 1.7.2.1). Catalysed by nitrite reductase (NO-forming) / hydroxylamine reductase: BOX17_07135.
3) Nitric oxide => Nitrous oxide. 2 Nitric oxide + 2 Ferrocytochrome c + 2 H+ <=> Nitrous oxide + 2 Ferricytochrome c + H2O (R00294, EC 1.7.2.5). Catalysed by nitric oxide reductase subunit C: BOX17_07060; nitric oxide reductase subunit B: BOX17_07055.
4) Nitrous oxide => Nitrogen. Nitrogen + 2 Ferricytochrome c + H2O <=> Nitrous oxide + 2 Ferrocytochrome c + 2 H+ (R02804, EC 1.7.2.4). Catalysed by nitrous-oxide reductase: BOX17_07245.

## Further reactions
  Nitrate => Nitrite. Nitrate + Hydroquinone <=> Nitrite + Quinone + H2O (R09497, EC 1.7.5.1). Catalysed by nitrate reductase / nitrite oxidoreductase, alpha subunit: BOX17_06980; nitrate reductase / nitrite oxidoreductase, beta subunit: BOX17_06975; nitrate reductase gamma subunit: BOX17_06965.

## Modules complete in this genome
  Denitrification, nitrate => nitrogen (M00529)
